AGORA2 Ruminococcaceae nov ERR1204059: Phenylalanine metabolism
Organism: Ruminococcaceae nov ERR1204059
10 reactions and 10 genes.

1. 3-deoxy-D-arabino-heptulosonate 7-phosphate synthetase (DDPA), EC 4.1.2.15
   D-Erythrose 4-phosphate + H2O + Phosphoenolpyruvate => 2-Dehydro-3-deoxy-D-arabino-heptonate 7-phosphate + phosphate  (cytosol)
   Genes: unknown genes and ERR1204059.contigs.RAST.CDS.1126

2. 3-dehydroquinate synthase (DHQS), EC 4.2.3.4
   2-Dehydro-3-deoxy-D-arabino-heptonate 7-phosphate => 3-Dehydroquinate + phosphate  (cytosol)
   Genes: ERR1204059.contigs.RAST.CDS.1124

3. 3-dehydroquinate dehydratase, irreversible (DHQTi), EC 4.2.1.10
   3-Dehydroquinate => 3-Dehydroshikimate + H2O  (cytosol)
   Genes: ERR1204059.contigs.RAST.CDS.1119

4. shikimate dehydrogenase (SHK3Dr), EC 1.1.1.25
   3-Dehydroshikimate + H+ + NADPH <=> NADP+ + Shikimate  (cytosol)
   Genes: ERR1204059.contigs.RAST.CDS.1120

5. shikimate kinase (SHKK), EC 2.7.1.71
   ATP + Shikimate => ADP + H+ + Shikimate 5-phosphate  (cytosol)
   Genes: ERR1204059.contigs.RAST.CDS.2144

6. 3-phosphoshikimate 1-carboxyvinyltransferase (PSCVT), EC 2.5.1.19
   Phosphoenolpyruvate + Shikimate 5-phosphate <=> 5-O-(1-Carboxyvinyl)-3-phosphoshikimate + phosphate  (cytosol)
   Genes: ERR1204059.contigs.RAST.CDS.1123

7. chorismate synthase (CHORS), EC 4.2.3.5
   5-O-(1-Carboxyvinyl)-3-phosphoshikimate => chorismate + phosphate  (cytosol)
   Genes: ERR1204059.contigs.RAST.CDS.1122

8. L-arogenate:2-oxoglutarate aminotransferase (LARGNAT), EC 2.6.1.57
   L-Arogenate + Oxaloacetate <=> L-aspartate + Prephenate  (cytosol)
   Genes: ERR1204059.contigs.RAST.CDS.232

9. prephenate dehydratase (PPNDH), EC 4.2.1.51
   H+ + Prephenate => CO2 + H2O + keto-phenylpyruvate  (cytosol)
   Genes: ERR1204059.contigs.RAST.CDS.1121

10. Phenylalanine Transaminase (PHETA1), EC 2.6.1.1, 2.6.1.42, 2.6.1.5, 2.6.1.57, 2.6.1.58, 2.6.1.9
   2-Oxoglutarate + L-phenylalanine <=> L-glutamate + keto-phenylpyruvate  (cytosol)
   Genes: ERR1204059.contigs.RAST.CDS.232 or (ERR1204059.contigs.RAST.CDS.1696 and unknown gene)

Genes: ERR1204059.contigs.RAST.CDS.1122, ERR1204059.contigs.RAST.CDS.1126, ERR1204059.contigs.RAST.CDS.1124, ERR1204059.contigs.RAST.CDS.1119, ERR1204059.contigs.RAST.CDS.232, ERR1204059.contigs.RAST.CDS.1696, ERR1204059.contigs.RAST.CDS.1121, ERR1204059.contigs.RAST.CDS.1123, ERR1204059.contigs.RAST.CDS.1120, ERR1204059.contigs.RAST.CDS.2144